BiGGr 511693_15: Reactions with no subsystem (part 2 of 4)
Organism: Escherichia coli BL21 (genome 511693.15)
580 reactions and 251 genes.

reaction | equation | compartment | EC | gene rule | PMID
__Ecoli_panGEMs__APG3PAT180: Acyl-phosphate:glycerol-3-phosphate acyltransferase (C18:0) | sn-glycerol 3-phosphate(2-) + Octadecanoyl-phosphate (n-C18:0) -> 1-stearoyl-sn-glycero-3-phosphate(2-) + hydron + phosphate | cytosol | - | HBIDNICO_02912 | -
__Ecoli_panGEMs__EAR180y: Enoyl-[acyl-carrier-protein] reductase (NADPH) (n-C18:0) | hydron + NADPH(4-) + Trans-octadec-2-enoyl-[acyl-carrier protein] -> NADP(3-) + Octadecanoyl-ACP (n-C18:0ACP) | cytosol | - | HBIDNICO_01261 | -
__Ecoli_panGEMs__3OAR160: 3-oxoacyl-[acyl-carrier-protein] reductase (n-C16:0) | 3-Oxohexadecanoyl-[acyl-carrier protein] + hydron + NADPH(4-) <-> R-3-hydroxypalmitoyl-[acyl-carrier protein] + NADP(3-) | cytosol | - | HBIDNICO_01078 | -
__Ecoli_panGEMs__3HAD160: 3-hydroxyacyl-[acyl-carrier-protein] dehydratase (n-C16:0) | R-3-hydroxypalmitoyl-[acyl-carrier protein] -> H2O + Trans-Hexadec-2-enoyl-[acyl-carrier protein] | cytosol | - | HBIDNICO_00946 or HBIDNICO_00177 | -
__Ecoli_panGEMs__EAR160y: Enoyl-[acyl-carrier-protein] reductase (NADPH) (n-C16:0) | hydron + NADPH(4-) + Trans-Hexadec-2-enoyl-[acyl-carrier protein] -> NADP(3-) + Palmitoyl-ACP (n-C16:0ACP) | cytosol | - | HBIDNICO_01261 | -
__Ecoli_panGEMs__3OAS180: 3-oxoacyl-[acyl-carrier-protein] synthase (n-C18:0) | hydron + Malonyl-[acyl-carrier protein] + Palmitoyl-ACP (n-C16:0ACP) -> 3-Oxooctadecanoyl-[acyl-carrier protein] + Acyl carrier protein + CO2 | cytosol | - | HBIDNICO_01080 or HBIDNICO_02212 | -
__Ecoli_panGEMs__3OAR180: 3-oxoacyl-[acyl-carrier-protein] reductase (n-C18:0) | 3-Oxooctadecanoyl-[acyl-carrier protein] + hydron + NADPH(4-) <-> (R)-3-Hydroxyoctadecanoyl-[acyl-carrier protein] + NADP(3-) | cytosol | - | HBIDNICO_01078 | -
__Ecoli_panGEMs__3HAD180: 3-hydroxyacyl-[acyl-carrier-protein] dehydratase (n-C18:0) | (R)-3-Hydroxyoctadecanoyl-[acyl-carrier protein] -> H2O + Trans-octadec-2-enoyl-[acyl-carrier protein] | cytosol | - | HBIDNICO_00946 or HBIDNICO_00177 | -
__Ecoli_panGEMs__BIOMASS_Ec_iML1515_core_75p37M: Biomass reaction | 0.000223 (6R)-10-formyltetrahydrofolate(2-) [cytosol] + 2.6e-05 di-mu-sulfido-diiron(2+) [cytosol] + 0.000223 3-(all-trans-octaprenyl)benzene-1,2-diol [cytosol] + 0.00026 tetra-mu3-sulfido-tetrairon(2+) [cytosol] + 0.513689 L-alanine [cytosol] + 0.000223 (S)-S-adenosyl-L-methionine [cytosol] + 0.295792 L-argininium(1+) [cytosol] + 0.241055 L-asparagine [cytosol] + 0.241055 L-aspartate(1-) [cytosol] + 75.5522 ATP(4-) [cytosol] + 2e-06 biotinate [cytosol] + 0.005205 calcium(2+) [cytosol] + 0.005205 chloride [cytosol] + 0.000576 coenzyme A(4-) [cytosol] + 2.5e-05 cobalt(2+) [cytosol] + 0.133508 CTP(4-) [cytosol] + 0.000709 copper(2+) [cytosol] + 0.09158 L-cysteine zwitterion [cytosol] + 0.026166 dATP(4-) [cytosol] + 0.027017 dCTP(4-) [cytosol] + 0.027017 dGTP(4-) [cytosol] + 0.026166 dTTP(4-) [cytosol] + 0.000223 FAD [cytosol] + 0.006715 iron(2+) [cytosol] + 0.007808 iron(3+) [cytosol] + 0.26316 L-glutamine [cytosol] + 0.26316 L-glutamate(1-) [cytosol] + 0.612638 glycine [cytosol] + 0.215096 GTP(4-) [cytosol] + 70.0288 H2O [cytosol] + 0.094738 L-histidine zwitterion [cytosol] + 0.290529 L-isoleucine zwitterion [cytosol] + 0.195193 potassium(1+) [cytosol] + 0.019456 (KDO)2-lipid IVA(6-) [extracellular space] + 0.450531 L-leucine zwitterion [cytosol] + 0.343161 L-lysinium(1+) [cytosol] + 0.153686 L-methionine [cytosol] + 0.008675 magnesium(2+) [cytosol] + 0.000223 (6R)-5,10-methylenetetrahydrofolate(2-) [cytosol] + 0.000691 manganese(2+) [cytosol] + 7e-06 molybdate [cytosol] + 0.013894 Two disacharide linked murein units, pentapeptide crosslinked tetrapeptide (A2pm->D-ala) (middle of chain) [periplasm] + 0.001831 NAD(1-) [cytosol] + 0.000447 NADP(3-) [cytosol] + 0.013013 ammonium [cytosol] + 0.000323 nickel(2+) [cytosol] + 0.063814 1,2-dihexadecanoyl-sn-glycero-3-phosphoethanolamine zwitterion [periplasm] + 0.075214 Phosphatidylethanolamine (dihexadec-9enoyl, n-C16:1) [periplasm] + 0.185265 L-phenylalanine zwitterion [cytosol] + 0.000223 ferroheme b(2-) [cytosol] + 0.221055 L-proline [cytosol] + 0.000223 pyridoxal 5'-phosphate(2-) [cytosol] + 0.000223 riboflavin [cytosol] + 0.215792 L-serine [cytosol] + 0.000223 siroheme(8-) [cytosol] + 0.004338 sulfate [cytosol] + 9.8e-05 succinyl-CoA(5-) [cytosol] + 0.000223 (6S)-5,6,7,8-tetrahydrofolate(2-) [cytosol] + 0.000223 thiamine(1+) diphosphate(3-) [cytosol] + 0.253687 L-threonine zwitterion [cytosol] + 0.056843 L-tryptophan zwitterion [cytosol] + 0.137896 L-tyrosine [cytosol] + 5.5e-05 ditrans,polycis-undecaprenyl diphosphate(3-) [cytosol] + 0.144104 UTP(4-) [cytosol] + 0.423162 L-valine zwitterion [cytosol] + 0.000341 zinc(2+) [cytosol] -> 75.3772 ADP(3-) [cytosol] + 75.3772 hydron [cytosol] + 75.3732 phosphate [cytosol] + 0.773903 diphosphate(3-) [cytosol] | several | - | - | -
__Ecoli_panGEMs__PSD160: Phosphatidylserine decarboxylase (n-C16:0) | hydron + Phosphatidylserine (dihexadecanoyl, n-C16:0) -> CO2 + 1,2-dihexadecanoyl-sn-glycero-3-phosphoethanolamine zwitterion | cytosol | - | HBIDNICO_04068 | -
__Ecoli_panGEMs__PSD161: Phosphatidylserine decarboxylase (n-C16:1) | hydron + Phosphatidylserine (dihexadec-9-enoyl, n-C16:1) -> CO2 + Phosphatidylethanolamine (dihexadec-9enoyl, n-C16:1) | cytosol | - | HBIDNICO_04068 | -
__Ecoli_panGEMs__CFAS160E: Cyclopropane fatty acid synthase (Phosphatidylethanolamine, n-C16:0) | 2 (S)-S-adenosyl-L-methionine + Phosphatidylethanolamine (dihexadec-9enoyl, n-C16:1) -> 2 S-adenosyl-L-homocysteine zwitterion + Cyclopropane phosphatidylethanolamine (dihexadec-9,10-cyclo-anoyl, n-C16:0 cyclo) + 2 hydron | cytosol | - | HBIDNICO_01609 | -
__Ecoli_panGEMs__R02961: S-adenosyl-L-methionine:adenine in DNA N6-methyltransferase | Ecoli_panGEMs__C00821 + (S)-S-adenosyl-L-methionine <-> Ecoli_panGEMs__C03391 + S-adenosyl-L-homocysteine zwitterion | cytosol | - | HBIDNICO_04260 | -
__Ecoli_panGEMs__PSD180: Phosphatidylserine decarboxylase (n-C18:0) | hydron + Phosphatidylserine (dioctadecanoyl, n-C18:0) -> CO2 + 1,2-distearoylphosphatidylethanolamine zwitterion | cytosol | - | HBIDNICO_04068 | -
__Ecoli_panGEMs__FADRx2: FAD reductase | FAD + hydron + NADPH(4-) -> FADH2(2-) + NADP(3-) | cytosol | - | HBIDNICO_02597 and HBIDNICO_02596 | -
__Ecoli_panGEMs__FEENTERR1: Fe-enterobactin reduction (Fe(III)-unloading) | FADH2(2-) + 2 Fe-enterobactin -> 2 enterobactin + FAD + 2 iron(2+) + 2 hydron | cytosol | - | - | -
__Ecoli_panGEMs__S2FE2SS: SUF [2Fe-2S] Synthesis | ATP(4-) + FADH2(2-) + 2 iron(2+) + H2O + SufBCD scaffold complex + 2 SufSE with bound sulfur -> ADP(3-) + FAD + 7 hydron + phosphate + SufBCD with bound [2Fe-2S] cluster + 2 SufSE sulfur acceptor complex | cytosol | - | HBIDNICO_01628 and HBIDNICO_01631 and HBIDNICO_01629 and HBIDNICO_01630 and HBIDNICO_01627 | -
__Ecoli_panGEMs__S2FE2SS2: SUF [2Fe-2S] Synthesis II | ATP(4-) + FADH2(2-) + 2 iron(2+) + H2O + SufBCD with bound [2Fe-2S] cluster + 2 SufSE with bound sulfur -> ADP(3-) + FAD + 7 hydron + phosphate + SufBCD with two bound [2Fe-2S] clusters + 2 SufSE sulfur acceptor complex | cytosol | - | HBIDNICO_01628 and HBIDNICO_01631 and HBIDNICO_01629 and HBIDNICO_01630 and HBIDNICO_01627 | -
__Ecoli_panGEMs__S4FE4SR: SUF [4Fe-4S] Reduction | FADH2(2-) + 2 hydron + SufBCD with two bound [2Fe-2S] clusters -> FAD + SufBCD with bound [4Fe-4S] cluster | cytosol | - | HBIDNICO_01630 and HBIDNICO_01629 and HBIDNICO_01631 | -
__Ecoli_panGEMs__S4FE4ST: SUF [4Fe-4S] Transfer | 4 hydron + SufBCD with bound [4Fe-4S] cluster -> tetra-mu3-sulfido-tetrairon(2+) + SufBCD scaffold complex | cytosol | - | GAP | -
__Ecoli_panGEMs__LIPOS: Lipoate synthase | tetra-mu3-sulfido-tetrairon(2+) + 2 (S)-S-adenosyl-L-methionine + hydron + NAD(1-) + Octanoate (protein bound) -> di-mu-sulfido-diiron(2+) + 2 5'-deoxyadenosine + 2 iron(2+) + Lipoate (protein bound) + 2 L-methionine + NADH(2-) | cytosol | - | HBIDNICO_00590 | -
__Ecoli_panGEMs__BTS5: Biotin synthase | di-mu-sulfido-diiron(2+) + (S)-S-adenosyl-L-methionine + (4R,5S)-dethiobiotin(1-) -> [2Fe-1S] desulfurated iron-sulfur cluster + biotinate + 5'-deoxyadenosine + hydron + L-methionine | cytosol | - | HBIDNICO_00738 | -
__Ecoli_panGEMs__S2FE2SR: SUF [2Fe-2S] regeneration | [2Fe-1S] desulfurated iron-sulfur cluster + ATP(4-) + H2O + SufBCD scaffold complex + SufSE with bound sulfur -> ADP(3-) + 5 hydron + phosphate + SufBCD with bound [2Fe-2S] cluster + SufSE sulfur acceptor complex | cytosol | - | HBIDNICO_01628 and HBIDNICO_01627 and HBIDNICO_01630 and HBIDNICO_01629 and HBIDNICO_01631 | -
__Ecoli_panGEMs__S2FE2ST: SUF [2Fe-2S] Transfer | 4 hydron + SufBCD with bound [2Fe-2S] cluster -> di-mu-sulfido-diiron(2+) + SufBCD scaffold complex | cytosol | - | GAP | -
__Ecoli_panGEMs__SCYSDS: SUF Cysteine desulfuration | L-cysteine zwitterion + SufSE sulfur acceptor complex -> L-alanine + SufSE with bound sulfur | cytosol | - | HBIDNICO_01628 and HBIDNICO_01627 | -
__Ecoli_panGEMs__AOXSr2: 8-amino-7-oxononanoate synthase | L-alanine + Pimeloyl-[acyl-carrier protein] -> (8S)-8-amino-7-oxononanoic acid zwitterion + Acyl carrier protein + CO2 | cytosol | - | HBIDNICO_00739 | -
__Ecoli_panGEMs__EAR140x: Enoyl-[acyl-carrier-protein] reductase (NADH) (n-C14:0) | hydron + NADH(2-) + Trans-Tetradec-2-enoyl-[acyl-carrier protein] -> Myristoyl-ACP (n-C14:0ACP) + NAD(1-) | cytosol | - | HBIDNICO_01261 | -
__Ecoli_panGEMs__EDTXS4: Endotoxin Synthesis (myristoyl transferase) | KDO(2)-lipid IV(A) with palmitoleoyl + Myristoyl-ACP (n-C14:0ACP) -> Acyl carrier protein + Cold adapted KDO(2)-lipid (A) | cytosol | - | HBIDNICO_01808 | -
__Ecoli_panGEMs__G3PAT140: Glycerol-3-phosphate acyltransferase (C14:0) | sn-glycerol 3-phosphate(2-) + Myristoyl-ACP (n-C14:0ACP) -> 1-tetradecanoyl-sn-glycerol 3-phosphate + Acyl carrier protein | cytosol | - | HBIDNICO_01079 and HBIDNICO_03943 | -
__Ecoli_panGEMs__AGPAT140: 1-tetradecanoyl-sn-glycerol 3-phosphate O-acyltransferase (n-C14:0) | 1-tetradecanoyl-sn-glycerol 3-phosphate + Myristoyl-ACP (n-C14:0ACP) -> Acyl carrier protein + 1,2-dimyrsitoylphosphatidate(2-) | cytosol | - | HBIDNICO_02874 | -
__Ecoli_panGEMs__3OAS160: 3-oxoacyl-[acyl-carrier-protein] synthase (n-C16:0) | hydron + Malonyl-[acyl-carrier protein] + Myristoyl-ACP (n-C14:0ACP) -> 3-Oxohexadecanoyl-[acyl-carrier protein] + Acyl carrier protein + CO2 | cytosol | - | HBIDNICO_02212 or HBIDNICO_01080 | -
__Ecoli_panGEMs__FA140ACPHi: Fatty-acyl-ACP hydrolase | H2O + Myristoyl-ACP (n-C14:0ACP) -> Acyl carrier protein + hydron + tetradecanoate | cytosol | - | HBIDNICO_00360 | -
__Ecoli_panGEMs__EAR161y: Enoyl-[acyl-carrier-protein] reductase (NADPH) (n-C16:1) | hydron + NADPH(4-) + Trans-3-cis-9-palmitoleoyl-[acyl-carrier protein] -> Cis-hexadec-9-enoyl-[acyl-carrier protein] (n-C16:1) + NADP(3-) | cytosol | - | HBIDNICO_01261 | -
__Ecoli_panGEMs__G3PAT161: Glycerol-3-phosphate acyltransferase (C16:1) | sn-glycerol 3-phosphate(2-) + Cis-hexadec-9-enoyl-[acyl-carrier protein] (n-C16:1) -> 1-hexadec-9-enoyl-sn-glycerol 3-phosphate + Acyl carrier protein | cytosol | - | HBIDNICO_01079 and HBIDNICO_03943 | -
__Ecoli_panGEMs__AGPAT161: 1-hexadec-7-enoyl-sn-glycerol 3-phosphate O-acyltransferase (n-C16:1) | 1-hexadec-9-enoyl-sn-glycerol 3-phosphate + Cis-hexadec-9-enoyl-[acyl-carrier protein] (n-C16:1) -> Acyl carrier protein + 1,2-dihexadec-9-enoyl-sn-glycerol 3-phosphate | cytosol | - | HBIDNICO_02874 | -
__Ecoli_panGEMs__FA161ACPHi: Fatty-acyl-ACP hydrolase | H2O + Cis-hexadec-9-enoyl-[acyl-carrier protein] (n-C16:1) -> Acyl carrier protein + hydron + palmitoleate | cytosol | - | HBIDNICO_00360 | -
__Ecoli_panGEMs__3OAS140: 3-oxoacyl-[acyl-carrier-protein] synthase (n-C14:0) | Dodecanoyl-ACP (n-C12:0ACP) + hydron + Malonyl-[acyl-carrier protein] -> 3-Oxotetradecanoyl-[acyl-carrier protein] + Acyl carrier protein + CO2 | cytosol | - | HBIDNICO_02212 or HBIDNICO_01080 | -
__Ecoli_panGEMs__EAR100y: Enoyl-[acyl-carrier-protein] reductase (NADPH) (n-C10:0) | hydron + NADPH(4-) + Trans-Dec-2-enoyl-[acyl-carrier protein] -> Decanoyl-ACP (n-C10:0ACP) + NADP(3-) | cytosol | - | HBIDNICO_01261 | -
__Ecoli_panGEMs__FA100ACPHi: Fatty-acyl-ACP hydrolase | Decanoyl-ACP (n-C10:0ACP) + H2O -> Acyl carrier protein + decanoate + hydron | cytosol | - | HBIDNICO_00360 | -
__Ecoli_panGEMs__EAR121x: Enoyl-[acyl-carrier-protein] reductase (NADH) (n-C12:1) | hydron + NADH(2-) + Trans-3-cis-5-dodecenoyl-[acyl-carrier protein] -> Cis-dodec-5-enoyl-[acyl-carrier protein] (n-C12:1) + NAD(1-) | cytosol | - | HBIDNICO_01261 | -
__Ecoli_panGEMs__SHCHD2: Sirohydrochlorin dehydrogenase (NAD) | precorrin-2(7-) + NAD(1-) -> hydron + NADH(2-) + Sirohydrochlorin | cytosol | - | HBIDNICO_03213 | -
__Ecoli_panGEMs__PSD141: Phosphatidylserine decarboxylase (n-C14:1) | hydron + Phosphatidylserine (ditetradec-7-enoyl, n-C14:1) -> CO2 + Phosphatidylethanolamine (ditetradec-7-enoyl, n-C14:1) | cytosol | - | HBIDNICO_04068 | -
__Ecoli_panGEMs__EAR100x: Enoyl-[acyl-carrier-protein] reductase (NADH) (n-C10:0) | hydron + NADH(2-) + Trans-Dec-2-enoyl-[acyl-carrier protein] -> Decanoyl-ACP (n-C10:0ACP) + NAD(1-) | cytosol | - | HBIDNICO_01261 | -
__Ecoli_panGEMs__AMPMS2: 4-amino-2-methyl-5-phosphomethylpyrimidine synthetase | 5-amino-1-(5-phospho-D-ribosyl)imidazole + H2O + NAD(1-) -> 4-amino-2-methyl-5-phosphonatooxymethylpyrimidine(2-) + 2 formate + 3 hydron + NADH(2-) | cytosol | - | HBIDNICO_03893 | -
__Ecoli_panGEMs__EAR120x: Enoyl-[acyl-carrier-protein] reductase (NADH) (n-C12:0) | hydron + NADH(2-) + Trans-Dodec-2-enoyl-[acyl-carrier protein] -> Dodecanoyl-ACP (n-C12:0ACP) + NAD(1-) | cytosol | - | HBIDNICO_01261 | -
__Ecoli_panGEMs__G3PAT120: Glycerol-3-phosphate acyltransferase (C12:0) | Dodecanoyl-ACP (n-C12:0ACP) + sn-glycerol 3-phosphate(2-) -> 1-lauroyl-sn-glycerol 3-phosphate(2-) + Acyl carrier protein | cytosol | - | HBIDNICO_01079 and HBIDNICO_03943 | -
__Ecoli_panGEMs__FA120ACPHi: Fatty-acyl-ACP hydrolase | Dodecanoyl-ACP (n-C12:0ACP) + H2O -> Acyl carrier protein + dodecanoate + hydron | cytosol | - | HBIDNICO_00360 | -
__Ecoli_panGEMs__2AGPEAT120: 2-acyl-glycerophospho-ethanolamine acyltransferase (n-C12:0) | 2-Acyl-sn-glycero-3-phosphoethanolamine (n-C12:0) + ATP(4-) + dodecanoate -> adenosine 5'-monophosphate(2-) + Phosphatidylethanolamine (didodecanoyl, n-C12:0) + diphosphate(3-) | cytosol | - | HBIDNICO_02677 | -
__Ecoli_panGEMs__2AGPGAT120: 2-acyl-glycerophospho-glycerol acyltransferase (n-C12:0) | 2-Acyl-sn-glycero-3-phosphoglycerol (n-C12:0) + ATP(4-) + dodecanoate -> adenosine 5'-monophosphate(2-) + Phosphatidylglycerol (didodecanoyl, n-C12:0) + diphosphate(3-) | cytosol | - | HBIDNICO_02677 | -
__Ecoli_panGEMs__EAR160x: Enoyl-[acyl-carrier-protein] reductase (NADH) (n-C16:0) | hydron + NADH(2-) + Trans-Hexadec-2-enoyl-[acyl-carrier protein] -> NAD(1-) + Palmitoyl-ACP (n-C16:0ACP) | cytosol | - | HBIDNICO_01261 | -
__Ecoli_panGEMs__FA160ACPHi: Fatty-acyl-ACP hydrolase | H2O + Palmitoyl-ACP (n-C16:0ACP) -> Acyl carrier protein + hydron + hexadecanoate | cytosol | - | HBIDNICO_00360 | -
__Ecoli_panGEMs__EAR140y: Enoyl-[acyl-carrier-protein] reductase (NADPH) (n-C14:0) | hydron + NADPH(4-) + Trans-Tetradec-2-enoyl-[acyl-carrier protein] -> Myristoyl-ACP (n-C14:0ACP) + NADP(3-) | cytosol | - | HBIDNICO_01261 | -
__Ecoli_panGEMs__ACPPAT140: Acyl-(acyl carrier protein):phosphate acyltransferase (C14:0) | hydron + Myristoyl-ACP (n-C14:0ACP) + phosphate -> Acyl carrier protein + Tetradecanoyl-phosphate (n-C14:0) | cytosol | - | HBIDNICO_01079 and HBIDNICO_01075 | -
__Ecoli_panGEMs__APG3PAT140: Acyl-phosphate:glycerol-3-phosphate acyltransferase (C14:0) | sn-glycerol 3-phosphate(2-) + Tetradecanoyl-phosphate (n-C14:0) -> 1-tetradecanoyl-sn-glycerol 3-phosphate + hydron + phosphate | cytosol | - | HBIDNICO_02912 | -
__Ecoli_panGEMs__PSD120: Phosphatidylserine decarboxylase (n-C12:0) | hydron + Phosphatidylserine (didodecanoyl, n-C12:0) -> CO2 + Phosphatidylethanolamine (didodecanoyl, n-C12:0) | cytosol | - | HBIDNICO_04068 | -
__Ecoli_panGEMs__EAR40x: Enoyl-[acyl-carrier-protein] reductase (NADH) (n-C4:0) | But-2-enoyl-[acyl-carrier protein] + hydron + NADH(2-) -> Butyryl-ACP (n-C4:0ACP) + NAD(1-) | cytosol | - | HBIDNICO_01261 | -
__Ecoli_panGEMs__GHBDHx: Gamma-hydroxybutyrate dehydrogenase (NADH) | hydron + NADH(2-) + 4-oxobutanoate <-> Gamma-hydroxybutyrate + NAD(1-) | cytosol | - | HBIDNICO_03776 | -
GAPD:2: glyceraldehyde-3-phosphate dehydrogenase | glyceraldehyde 3-phosphate(2-) + NAD(1-) + phosphate <-> 3-phosphonato-D-glyceroyl phosphate(4-) + hydron + NADH(2-) | cytosol | - | HBIDNICO_01366 | -
__Ecoli_panGEMs__PSD181: Phosphatidylserine decarboxylase (n-C18:1) | hydron + Phosphatidylserine (dioctadec-11-enoyl, n-C18:1) -> CO2 + Phosphatidylethanolamine (dioctadec-11-enoyl, n-C18:1) | cytosol | - | HBIDNICO_04068 | -
__Ecoli_panGEMs__CFAS180E: Cyclopropane fatty acid synthase (Phosphatidylethanolamine, n-C18:0) | 2 (S)-S-adenosyl-L-methionine + Phosphatidylethanolamine (dioctadec-11-enoyl, n-C18:1) -> 2 S-adenosyl-L-homocysteine zwitterion + Cyclopropane phosphatidylethanolamine (dioctadec-11,12-cyclo-anoyl, n-C18:0 cyclo) + 2 hydron | cytosol | - | HBIDNICO_01609 | -
__Ecoli_panGEMs__EAR60x: Enoyl-[acyl-carrier-protein] reductase (NADH) (n-C6:0) | hydron + NADH(2-) + Trans-Hex-2-enoyl-[acyl-carrier protein] -> Hexanoyl-ACP (n-C6:0ACP) + NAD(1-) | cytosol | - | HBIDNICO_01261 | -
__Ecoli_panGEMs__R01542: 2-dehydro-3-deoxy-D-gluconate:NAD+ 5-oxidoreductase | 2-dehydro-3-deoxy-D-gluconate + NAD(1-) -> Ecoli_panGEMs__C04349 + hydron + NADH(2-) | cytosol | - | HBIDNICO_02683 and HBIDNICO_04117 | -
__Ecoli_panGEMs__EAR80x: Enoyl-[acyl-carrier-protein] reductase (NADH) (n-C8:0) | hydron + NADH(2-) + Trans-Oct-2-enoyl-[acyl-carrier protein] -> NAD(1-) + Octanoyl-ACP (n-C8:0ACP) | cytosol | - | HBIDNICO_01261 | -
__Ecoli_panGEMs__LIPOCT: Lipoyl(octanoyl) transferase | hydron + Octanoyl-ACP (n-C8:0ACP) -> Acyl carrier protein + Octanoate (protein bound) | cytosol | - | HBIDNICO_00592 | -
NADHPO: NADH peroxidase | hydrogen peroxide + hydron + NADH(2-) -> 2 H2O + NAD(1-) | cytosol | 1.11.1.1 | HBIDNICO_00567 and HBIDNICO_00566 | -
__Ecoli_panGEMs__POR5: Pyruvate synthase | coenzyme A(4-) + 2 Flavodoxin semi oxidized + pyruvate <-> acetyl-CoA(4-) + CO2 + 2 Flavodoxin reduced + hydron | cytosol | - | (HBIDNICO_01344 and HBIDNICO_00645) or (HBIDNICO_01344 and HBIDNICO_02725) | -
__Ecoli_panGEMs__MECDPDH5: 2C-methyl-D-erythritol 2,4 cyclodiphosphate dehydratase | 2-C-methyl-D-erythritol 2,4-cyclic diphosphate(2-) + 2 Flavodoxin reduced + hydron -> 2 Flavodoxin semi oxidized + (2E)-4-hydroxy-3-methylbut-2-enyl diphosphate(3-) + H2O | cytosol | - | (HBIDNICO_02381 and HBIDNICO_02725) or (HBIDNICO_02381 and HBIDNICO_00645) | -
__Ecoli_panGEMs__FLDR2: Flavodoxin reductase (NADPH) | 2 Flavodoxin semi oxidized + NADPH(4-) -> 2 Flavodoxin reduced + hydron + NADP(3-) | cytosol | - | (HBIDNICO_03822 and HBIDNICO_02725) or (HBIDNICO_03822 and HBIDNICO_00645) | -
__Ecoli_panGEMs__RNTR1c2: Ribonucleoside-triphosphate reductase (ATP) (flavodoxin) | ATP(4-) + 2 Flavodoxin reduced + 2 hydron -> dATP(4-) + 2 Flavodoxin semi oxidized + H2O | cytosol | - | (HBIDNICO_03822 and HBIDNICO_00645 and HBIDNICO_04146 and HBIDNICO_04145) or (HBIDNICO_03822 and HBIDNICO_02725 and HBIDNICO_04146 and HBIDNICO_04145) or (HBIDNICO_00645 and HBIDNICO_04146) or (HBIDNICO_02725 and HBIDNICO_04146) | -
__Ecoli_panGEMs__RNTR2c2: Ribonucleoside-triphosphate reductase (GTP) (flavodoxin) | 2 Flavodoxin reduced + GTP(4-) + 2 hydron -> dGTP(4-) + 2 Flavodoxin semi oxidized + H2O | cytosol | - | (HBIDNICO_03822 and HBIDNICO_02725 and HBIDNICO_04146 and HBIDNICO_04145) or (HBIDNICO_02725 and HBIDNICO_04146) or (HBIDNICO_03822 and HBIDNICO_00645 and HBIDNICO_04146 and HBIDNICO_04145) or (HBIDNICO_00645 and HBIDNICO_04146) | -
__Ecoli_panGEMs__RNTR3c2: Ribonucleoside-triphosphate reductase (CTP) (flavodoxin) | CTP(4-) + 2 Flavodoxin reduced + 2 hydron -> dCTP(4-) + 2 Flavodoxin semi oxidized + H2O | cytosol | - | (HBIDNICO_03822 and HBIDNICO_00645 and HBIDNICO_04146 and HBIDNICO_04145) or (HBIDNICO_03822 and HBIDNICO_02725 and HBIDNICO_04146 and HBIDNICO_04145) or (HBIDNICO_02725 and HBIDNICO_04146) or (HBIDNICO_00645 and HBIDNICO_04146) | -
__Ecoli_panGEMs__RNTR4c2: Ribonucleoside-triphosphate reductase (UTP) (flavodoxin) | 2 Flavodoxin reduced + 2 hydron + UTP(4-) -> dUTP(4-) + 2 Flavodoxin semi oxidized + H2O | cytosol | - | (HBIDNICO_03822 and HBIDNICO_00645 and HBIDNICO_04146 and HBIDNICO_04145) or (HBIDNICO_03822 and HBIDNICO_02725 and HBIDNICO_04146 and HBIDNICO_04145) or (HBIDNICO_00645 and HBIDNICO_04146) or (HBIDNICO_02725 and HBIDNICO_04146) | -
__Ecoli_panGEMs__OGMEACPS: 3-Oxo-glutaryl-[ACP] methyl ester synthase | hydron + Malonyl-[acyl-carrier protein] + malonyl-CoA methyl ester(4-) -> CO2 + coenzyme A(4-) + 3-Oxo-glutaryl-[acyl-carrier protein] methyl ester | cytosol | - | HBIDNICO_01076 | -
__Ecoli_panGEMs__OGMEACPR: 3-Oxo-glutaryl-[ACP] methyl ester reductase | hydron + NADPH(4-) + 3-Oxo-glutaryl-[acyl-carrier protein] methyl ester -> 3-Hydroxyglutaryl-[acyl-carrier protein] methyl ester + NADP(3-) | cytosol | - | HBIDNICO_01078 | -
__Ecoli_panGEMs__OGMEACPD: 3-Oxo-glutaryl-[ACP] methyl ester dehydratase | 3-Hydroxyglutaryl-[acyl-carrier protein] methyl ester -> Enoylglutaryl-[acyl-carrier protein] methyl ester + H2O | cytosol | - | HBIDNICO_00177 | -
__Ecoli_panGEMs__EGMEACPR: Enoylglutaryl-[ACP] methyl ester reductase | Enoylglutaryl-[acyl-carrier protein] methyl ester + hydron + NADPH(4-) -> Glutaryl-[acyl-carrier protein] methyl ester + NADP(3-) | cytosol | - | HBIDNICO_01261 | -
__Ecoli_panGEMs__OPMEACPS: 3-Oxo-pimeloyl-[ACP] methyl ester synthase | Glutaryl-[acyl-carrier protein] methyl ester + hydron + Malonyl-[acyl-carrier protein] -> Acyl carrier protein + CO2 + 3-Oxo-pimeloyl-[acyl-carrier protein] methyl ester | cytosol | - | HBIDNICO_02212 | -
__Ecoli_panGEMs__OPMEACPR: 3-Oxo-pimeloyl-[ACP] methyl ester reductase | hydron + NADPH(4-) + 3-Oxo-pimeloyl-[acyl-carrier protein] methyl ester -> 3-Hydroxypimeloyl-[acyl-carrier protein] methyl ester + NADP(3-) | cytosol | - | HBIDNICO_01078 | -
__Ecoli_panGEMs__OPMEACPD: 3-Oxo-pimeloyl-[ACP] methyl ester dehydratase | 3-Hydroxypimeloyl-[acyl-carrier protein] methyl ester -> Enoylpimeloyl-[acyl-carrier protein] methyl ester + H2O | cytosol | - | HBIDNICO_00177 | -
__Ecoli_panGEMs__EPMEACPR: Enoylpimeloyl-[ACP] methyl ester reductase | Enoylpimeloyl-[acyl-carrier protein] methyl ester + hydron + NADPH(4-) -> NADP(3-) + Pimeloyl-[acyl-carrier protein] methyl ester | cytosol | - | HBIDNICO_01261 | -
__Ecoli_panGEMs__PMEACPE: Pimeloyl-[ACP] methyl ester esterase | H2O + Pimeloyl-[acyl-carrier protein] methyl ester -> methanol + Pimeloyl-[acyl-carrier protein] | cytosol | - | HBIDNICO_03259 | -
__Ecoli_panGEMs__PAI2T: 3-hydroxy-2,4-pentadione 5-phosphate thiolase | coenzyme A(4-) + 3-hydroxy-5-phosphonooxypentane-2,4-dione -> acetyl-CoA(4-) + glycerone phosphate(2-) | cytosol | - | HBIDNICO_01469 | -
__Ecoli_panGEMs__TDPADGAT: DTDP-4-amino-4,6-dideoxy-D-glucose acetyltransferase | acetyl-CoA(4-) + DTDP-4-amino-4,6-dideoxy-D-galactose -> coenzyme A(4-) + DTDP-4-acetamido-4,6-dideoxy-D-galactose + hydron | cytosol | - | HBIDNICO_03668 | -
__Ecoli_panGEMs__AADDGT: DTDP-N-4-acetamido-4,6-dideoxy-D-galactose transferase | DTDP-4-acetamido-4,6-dideoxy-D-galactose + beta-D-ManNAcA-(1->4)-alpha-D-GlcNAc-1-diphospho-ditrans,polycis-undecaprenol(3-) -> dTDP(3-) + hydron + alpha-D-FucNAc4-(1->4)-beta-D-ManNAcA-(1->4)-D-GlcNAc-undecaprenyl diphosphate(3-) | cytosol | - | HBIDNICO_03671 | -
__Ecoli_panGEMs__MPTAT: Molybdopterin adenylyltransferase | ATP(4-) + hydron + Molybdopterin -> Adenylated molybdopterin + diphosphate(3-) | cytosol | - | HBIDNICO_00008 | -
__Ecoli_panGEMs__BMOCOS: Bis-molybdenum cofactor synthase | Molybdenum cofactor + Adenylated molybdopterin -> adenosine 5'-monophosphate(2-) + Bis-molybdenum cofactor + copper(2+) | cytosol | - | HBIDNICO_00790 | -
__Ecoli_panGEMs__BMOGDS1: Bis-molybdopterin guanine dinucleotide synthase (single GDP) | Bis-molybdenum cofactor + GTP(4-) + hydron -> Bis-molybdopterin mono-guanine dinucleotide + diphosphate(3-) | cytosol | - | HBIDNICO_03751 or (HBIDNICO_03751 and HBIDNICO_03750) | -
__Ecoli_panGEMs__BMOGDS2: Bis-molybdopterin guanine dinucleotide synthase | Bis-molybdopterin mono-guanine dinucleotide + GTP(4-) + hydron -> Bis-molybdopterin guanine dinucleotide + diphosphate(3-) | cytosol | - | (HBIDNICO_03751 and HBIDNICO_03750) or HBIDNICO_03751 | -
__Ecoli_panGEMs__MPTS: Molybdopterin synthase | Cyclic pyranopterin monophosphate + copper(2+) + 2 MoaD Protein with thiocarboxylate -> 5 hydron + 2 MoaD Protein with carboxylate + Molybdopterin | cytosol | - | HBIDNICO_00748 and HBIDNICO_00747 | -
__Ecoli_panGEMs__MPTSS: Molybdopterin synthase sulfurylase | ATP(4-) + hydron + MoaD Protein with carboxylate -> MoaD Protein with bound AMP + diphosphate(3-) | cytosol | - | HBIDNICO_00789 | -
__Ecoli_panGEMs__MOADSUx: MoaD sulfuration (nadh, assumed) | IscS with bound sulfur + MoaD Protein with bound AMP + NADH(2-) -> adenosine 5'-monophosphate(2-) + IscS sulfur acceptor protein + MoaD Protein with thiocarboxylate + NAD(1-) | cytosol | - | HBIDNICO_00747 and HBIDNICO_02398 | -
__Ecoli_panGEMs__ICYSDS: ISC Cysteine desulfuration | L-cysteine zwitterion + IscS sulfur acceptor protein -> L-alanine + IscS with bound sulfur | cytosol | - | HBIDNICO_02398 | -
__Ecoli_panGEMs__I2FE2SS: ISC [2Fe-2S] Synthesis | FADH2(2-) + 2 iron(2+) + 2 IscS with bound sulfur + IscU scaffold protein -> FAD + 6 hydron + 2 IscS sulfur acceptor protein + IscU with bound [2Fe-2S] cluster | cytosol | - | HBIDNICO_02398 and HBIDNICO_02397 | -
__Ecoli_panGEMs__I2FE2ST: ISC [2Fe-2S] Transfer | 4 hydron + IscU with bound [2Fe-2S] cluster -> di-mu-sulfido-diiron(2+) + IscU scaffold protein | cytosol | - | HBIDNICO_02397 and HBIDNICO_02396 | -
__Ecoli_panGEMs__I2FE2SR: ISC [2Fe-2S] regeneration | [2Fe-1S] desulfurated iron-sulfur cluster + IscS with bound sulfur + IscU scaffold protein -> 4 hydron + IscS sulfur acceptor protein + IscU with bound [2Fe-2S] cluster | cytosol | - | HBIDNICO_02397 and HBIDNICO_02398 | -
__Ecoli_panGEMs__I2FE2SS2: ISC [2Fe-2S] Synthesis II | FADH2(2-) + 2 iron(2+) + 2 IscS with bound sulfur + IscU with bound [2Fe-2S] cluster -> FAD + 6 hydron + 2 IscS sulfur acceptor protein + IscU with two bound [2Fe-2S] clusters | cytosol | - | HBIDNICO_02398 and HBIDNICO_02397 | -
__Ecoli_panGEMs__I4FE4SR: ISC [4Fe-4S] Reduction | FADH2(2-) + 2 hydron + IscU with two bound [2Fe-2S] clusters -> FAD + IscU with bound [4Fe-4S] cluster | cytosol | - | HBIDNICO_02397 | -
__Ecoli_panGEMs__I4FE4ST: ISC [4Fe-4S] Transfer | 4 hydron + IscU with bound [4Fe-4S] cluster -> tetra-mu3-sulfido-tetrairon(2+) + IscU scaffold protein | cytosol | - | HBIDNICO_02397 and HBIDNICO_02396 | -
__Ecoli_panGEMs__FESD1s: Iron-sulfur cluster damage (peroxide, spontaneous) | 2 tetra-mu3-sulfido-tetrairon(2+) + hydrogen peroxide + 2 hydron -> 2 [3Fe-4S] damaged iron-sulfur cluster + 2 iron(3+) + 2 H2O | cytosol | - | none (spontaneous) | -
__Ecoli_panGEMs__FESR: Iron-sulfur cluster repair | [3Fe-4S] damaged iron-sulfur cluster + iron(2+) -> tetra-mu3-sulfido-tetrairon(2+) | cytosol | - | HBIDNICO_04122 | -
__Ecoli_panGEMs__FESD2s: Iron-sulfur cluster damage (nitrous oxide, spontaneous) | 2 tetra-mu3-sulfido-tetrairon(2+) + 2 hydron + 2 nitric oxide -> 2 [3Fe-4S] damaged iron-sulfur cluster + 2 iron(3+) + H2O + dinitrogen oxide | cytosol | - | none (spontaneous) | -
__Ecoli_panGEMs__ACPPAT141: Acyl-(acyl carrier protein):phosphate acyltransferase (C14:1) | hydron + phosphate + Cis-tetradec-7-enoyl-[acyl-carrier protein] (n-C14:1) -> Acyl carrier protein + Tetradecanoyl-phosphate (n-C14:1) | cytosol | - | HBIDNICO_01079 and HBIDNICO_01075 | -
__Ecoli_panGEMs__APG3PAT141: Acyl-phosphate:glycerol-3-phosphate acyltransferase (C14:1) | sn-glycerol 3-phosphate(2-) + Tetradecanoyl-phosphate (n-C14:1) -> 1-tetradec-7-enoyl-sn-glycerol 3-phosphate + hydron + phosphate | cytosol | - | HBIDNICO_02912 | -
__Ecoli_panGEMs__ACPPAT161: Acyl-(acyl carrier protein):phosphate acyltransferase (C16:1) | hydron + Cis-hexadec-9-enoyl-[acyl-carrier protein] (n-C16:1) + phosphate -> Acyl carrier protein + Hexadecanoyl-phosphate (n-C16:1) | cytosol | - | HBIDNICO_01079 and HBIDNICO_01075 | -
__Ecoli_panGEMs__APG3PAT161: Acyl-phosphate:glycerol-3-phosphate acyltransferase (C16:1) | sn-glycerol 3-phosphate(2-) + Hexadecanoyl-phosphate (n-C16:1) -> 1-hexadec-9-enoyl-sn-glycerol 3-phosphate + hydron + phosphate | cytosol | - | HBIDNICO_02912 | -
__Ecoli_panGEMs__BWCOGDS1: Tungsten bispterin guanine dinucleotide synthase (single GDP) | Tungsten bispterin cofactor + GTP(4-) + hydron -> Tungsten bispterin cofactor mono-guanine dinucleotide + diphosphate(3-) | cytosol | - | (HBIDNICO_03751 and HBIDNICO_03750) or HBIDNICO_03751 | -
__Ecoli_panGEMs__BWCOGDS2: Tungsten bispterin guanine dinucleotide synthase | Tungsten bispterin cofactor mono-guanine dinucleotide + GTP(4-) + hydron -> Tungsten bispterin cofactor guanine dinucleotide + diphosphate(3-) | cytosol | - | (HBIDNICO_03751 and HBIDNICO_03750) or HBIDNICO_03751 | -
THFAT:2: Aminomethyltransferase | (6S)-5-formyltetrahydrofolate(2-) + hydron -> H2O + (6R)-5,10-methenyltetrahydrofolate | cytosol | - | HBIDNICO_02741 | -
__Ecoli_panGEMs__ACPPAT120: Acyl-(acyl carrier protein):phosphate acyltransferase (C12:0) | Dodecanoyl-ACP (n-C12:0ACP) + hydron + phosphate -> Acyl carrier protein + Dodecanoly-phosphate (n-C12:0) | cytosol | - | HBIDNICO_01079 and HBIDNICO_01075 | -
__Ecoli_panGEMs__APG3PAT120: Acyl-phosphate:glycerol-3-phosphate acyltransferase (C12:0) | Dodecanoly-phosphate (n-C12:0) + sn-glycerol 3-phosphate(2-) -> 1-lauroyl-sn-glycerol 3-phosphate(2-) + hydron + phosphate | cytosol | - | HBIDNICO_02912 | -
__Ecoli_panGEMs__MOGDS: Molybdopterin guanine dinucleotide synthase | GTP(4-) + hydron + Molybdenum cofactor -> Molybdopterin guanine dinucleotide + diphosphate(3-) | cytosol | - | (HBIDNICO_03751 and HBIDNICO_03750) or HBIDNICO_03751 | -
__Ecoli_panGEMs__WCOS: Tungsten pterin cofactor synthase | 2 hydron + Adenylated molybdopterin + tungstate -> adenosine 5'-monophosphate(2-) + copper(2+) + H2O + Tungsten binding cofactor | cytosol | - | HBIDNICO_00790 | -
__Ecoli_panGEMs__BWCOS: Tungsten bispterin cofactor synthase | Adenylated molybdopterin + Tungsten binding cofactor -> adenosine 5'-monophosphate(2-) + Tungsten bispterin cofactor + copper(2+) | cytosol | - | HBIDNICO_00790 | -
__Ecoli_panGEMs__ACPPAT160: Acyl-(acyl carrier protein):phosphate acyltransferase (C16:0) | hydron + Palmitoyl-ACP (n-C16:0ACP) + phosphate -> Acyl carrier protein + Hexadecanoyl-phosphate (n-C16:0) | cytosol | - | HBIDNICO_01079 and HBIDNICO_01075 | -
__Ecoli_panGEMs__APH160: Acylphosphatase (C16:0) | H2O + Hexadecanoyl-phosphate (n-C16:0) -> 2 hydron + hexadecanoate + phosphate | cytosol | - | HBIDNICO_00960 | -
__Ecoli_panGEMs__DHPTDNR: Dihydropteridine reductase | 6,7-Dihydropteridine + 3 hydron + NADPH(4-) -> NADP(3-) + 5,6,7,8-tetrahydropteridine | cytosol | - | HBIDNICO_00529 | -
__Ecoli_panGEMs__DHPTDNRN: Dihydropteridine reductase (NADH) | 6,7-Dihydropteridine + 3 hydron + NADH(2-) -> NAD(1-) + 5,6,7,8-tetrahydropteridine | cytosol | - | HBIDNICO_00529 | -
__Ecoli_panGEMs__THZPSN3: Thiazole phosphate synthesis | ATP(4-) + dehydroglycinate + 1-deoxy-D-xylulose 5-phosphate(2-) + hydron + IscS with bound sulfur + NADPH(4-) -> 4-methyl-5-(2-phosphonatooxyethyl)thiazole(2-) + adenosine 5'-monophosphate(2-) + CO2 + 2 H2O + IscS sulfur acceptor protein + NADP(3-) + diphosphate(3-) | cytosol | - | HBIDNICO_00379 and HBIDNICO_03888 and HBIDNICO_02398 and HBIDNICO_03891 and HBIDNICO_03890 | -
__Ecoli_panGEMs__MOCDS: Molybdopterin cytidine dinucleotide synthase | CTP(4-) + hydron + Molybdenum cofactor -> Molybdopterin cytosine dinucleotide + diphosphate(3-) | cytosol | - | HBIDNICO_02707 | -
__Ecoli_panGEMs__MOCOS: Molybdenum cofactor synthase | 2 hydron + molybdate + Adenylated molybdopterin -> adenosine 5'-monophosphate(2-) + copper(2+) + H2O + Molybdenum cofactor | cytosol | - | HBIDNICO_00790 | -
__Ecoli_panGEMs__OCTNLL: Octanoate non-lipoylated apo domain ligase | ATP(4-) + hydron + octanoate -> adenosine 5'-monophosphate(2-) + Octanoate (protein bound) + diphosphate(3-) | cytosol | - | HBIDNICO_04311 | -
__Ecoli_panGEMs__R10463: ATP:L-threonyl,HCO3- adenylyltransferase | ATP(4-) + hydron + Ecoli_panGEMs__h2co3 + L-threonine zwitterion -> Ecoli_panGEMs__C20641 + H2O + diphosphate(3-) | cytosol | - | HBIDNICO_03126 | -
__Ecoli_panGEMs__R10648: L-threonylcarbamoyladenylate:adenine37 in tRNA N6-L-threonylcarbamoyltransferase | Ecoli_panGEMs__C17324 + Ecoli_panGEMs__C20641 -> Ecoli_panGEMs__C20751 + adenosine 5'-monophosphate(2-) | cytosol | - | HBIDNICO_02917 | -
__Ecoli_panGEMs__2AGPGAT160: 2-acyl-glycerophospho-glycerol acyltransferase (n-C16:0) | 2-Acyl-sn-glycero-3-phosphoglycerol (n-C16:0) + ATP(4-) + hexadecanoate -> adenosine 5'-monophosphate(2-) + Phosphatidylglycerol (dihexadecanoyl, n-C16:0) + diphosphate(3-) | cytosol | - | HBIDNICO_02677 | -
__Ecoli_panGEMs__LPLIPAL2ATG160: Lysophospholipase L2 (acyltransferase, 2-acyl-glycerophosphoglycerol, n-C16:0) | 2-Acyl-sn-glycero-3-phosphoglycerol (n-C16:0) + Phosphatidylglycerol (dihexadecanoyl, n-C16:0) -> Acyl phosphatidylglycerol (n-C16:0) + sn-glycero-3-phosphoglycerol(1-) | cytosol | - | HBIDNICO_03706 | -
__Ecoli_panGEMs__LPLIPAL2ATE160: Lysophospholipase L2 (acyltransferase, 2-acyl-glycerophosphoethanolamine, n-C16:0) | 2-hexadecanoyl-sn-glycero-3-phosphoethanolamine zwitterion + Phosphatidylglycerol (dihexadecanoyl, n-C16:0) -> Acyl phosphatidylglycerol (n-C16:0) + glycerophosphatidylethanolamine | cytosol | - | HBIDNICO_03706 | -
__Ecoli_panGEMs__APG3PAT160: Acyl-phosphate:glycerol-3-phosphate acyltransferase (C16:0) | sn-glycerol 3-phosphate(2-) + Hexadecanoyl-phosphate (n-C16:0) -> 1-palmitoyl-sn-glycerol 3-phosphate(2-) + hydron + phosphate | cytosol | - | HBIDNICO_02912 | -
__Ecoli_panGEMs__APH120: Acylphosphatase (C12:0) | Dodecanoly-phosphate (n-C12:0) + H2O -> dodecanoate + 2 hydron + phosphate | cytosol | - | HBIDNICO_00960 | -
__Ecoli_panGEMs__APH161: Acylphosphatase (C16:1) | H2O + Hexadecanoyl-phosphate (n-C16:1) -> 2 hydron + palmitoleate + phosphate | cytosol | - | HBIDNICO_00960 | -
__Ecoli_panGEMs__2AGPEAT161: 2-acyl-glycerophospho-ethanolamine acyltransferase (n-C16:1) | 2-Acyl-sn-glycero-3-phosphoethanolamine (n-C16:1) + ATP(4-) + palmitoleate -> adenosine 5'-monophosphate(2-) + Phosphatidylethanolamine (dihexadec-9enoyl, n-C16:1) + diphosphate(3-) | cytosol | - | HBIDNICO_02677 | -
__Ecoli_panGEMs__2AGPGAT161: 2-acyl-glycerophospho-glycerol acyltransferase (n-C16:1) | 2-Acyl-sn-glycero-3-phosphoglycerol (n-C16:1) + ATP(4-) + palmitoleate -> adenosine 5'-monophosphate(2-) + Phosphatidylglycerol (dihexadec-9-enoyl, n-C16:1) + diphosphate(3-) | cytosol | - | HBIDNICO_02677 | -
__Ecoli_panGEMs__LPLIPAL2ATG161: Lysophospholipase L2 (acyltransferase, 2-acyl-glycerophosphoglycerol, n-C16:1) | 2-Acyl-sn-glycero-3-phosphoglycerol (n-C16:1) + Phosphatidylglycerol (dihexadec-9-enoyl, n-C16:1) -> Acyl phosphatidylglycerol (n-C16:1) + sn-glycero-3-phosphoglycerol(1-) | cytosol | - | HBIDNICO_03706 | -
__Ecoli_panGEMs__CFAS160G: Cyclopropane fatty acid synthase (Phosphatidylglycerol, n-C16:0) | 2 (S)-S-adenosyl-L-methionine + Phosphatidylglycerol (dihexadec-9-enoyl, n-C16:1) -> 2 S-adenosyl-L-homocysteine zwitterion + Cyclopropane phosphatidylglycerol (dihexadec-9,10-cyclo-anoyl, n-C16:0 cyclo) + 2 hydron | cytosol | - | HBIDNICO_01609 | -
__Ecoli_panGEMs__LPLIPAL2ATE161: Lysophospholipase L2 (acyltransferase, 2-acyl-glycerophosphoethanolamine, n-C16:1) | 2-Acyl-sn-glycero-3-phosphoethanolamine (n-C16:1) + Phosphatidylglycerol (dihexadec-9-enoyl, n-C16:1) -> Acyl phosphatidylglycerol (n-C16:1) + glycerophosphatidylethanolamine | cytosol | - | HBIDNICO_03706 | -
__Ecoli_panGEMs__APH141: Acylphosphatase (C14:1) | H2O + Tetradecanoyl-phosphate (n-C14:1) -> 2 hydron + phosphate + myristoleate | cytosol | - | HBIDNICO_00960 | -
__Ecoli_panGEMs__2AGPEAT141: 2-acyl-glycerophospho-ethanolamine acyltransferase (n-C14:1) | 2-Acyl-sn-glycero-3-phosphoethanolamine (n-C14:1) + ATP(4-) + myristoleate -> adenosine 5'-monophosphate(2-) + Phosphatidylethanolamine (ditetradec-7-enoyl, n-C14:1) + diphosphate(3-) | cytosol | - | HBIDNICO_02677 | -
__Ecoli_panGEMs__2AGPGAT141: 2-acyl-glycerophospho-glycerol acyltransferase (n-C14:1) | 2-Acyl-sn-glycero-3-phosphoglycerol (n-C14:1) + ATP(4-) + myristoleate -> adenosine 5'-monophosphate(2-) + Phosphatidylglycerol (ditetradec-7-enoyl, n-C14:1) + diphosphate(3-) | cytosol | - | HBIDNICO_02677 | -
__Ecoli_panGEMs__LPLIPAL2ATG141: Lysophospholipase L2 (acyltransferase, 2-acyl-glycerophosphoglycerol, n-C14:1) | 2-Acyl-sn-glycero-3-phosphoglycerol (n-C14:1) + Phosphatidylglycerol (ditetradec-7-enoyl, n-C14:1) -> Acyl phosphatidylglycerol (n-C14:1) + sn-glycero-3-phosphoglycerol(1-) | cytosol | - | HBIDNICO_03706 | -
__Ecoli_panGEMs__LPLIPAL2ATE141: Lysophospholipase L2 (acyltransferase, 2-acyl-glycerophosphoethanolamine, n-C14:1) | 2-Acyl-sn-glycero-3-phosphoethanolamine (n-C14:1) + Phosphatidylglycerol (ditetradec-7-enoyl, n-C14:1) -> Acyl phosphatidylglycerol (n-C14:1) + glycerophosphatidylethanolamine | cytosol | - | HBIDNICO_03706 | -
__Ecoli_panGEMs__R00693: acetyl-CoA:L-phenylalanine N-acetyltransferase | acetyl-CoA(4-) + L-phenylalanine zwitterion -> Ecoli_panGEMs__C03519 + coenzyme A(4-) | cytosol | - | HBIDNICO_03288 | -